Apolipoprotein A-I (gene APOA1, UniProt P02647, HMDBP01620, locus 11q23-q24); also called Apo-AI, ApoA-I, Apolipoprotein A-I(1-242), Apolipoprotein A1 (part 36 of 36)

Organism: Homo sapiens

Associated metabolites
TG(20:5(5Z,8Z,11Z,14Z,17Z)/18:4(6Z,9Z,12Z,15Z)/22:6(4Z,7Z,10Z,13Z,16Z,19Z)) (PMID 22576368); TG(20:5(5Z,8Z,11Z,14Z,17Z)/18:4(6Z,9Z,12Z,15Z)/O-18:0) (PMID 22576368); TG(20:5(5Z,8Z,11Z,14Z,17Z)/20:4(8Z,11Z,14Z,17Z)/20:5(5Z,8Z,11Z,14Z,17Z)) (PMID 22576368); TG(20:5(5Z,8Z,11Z,14Z,17Z)/20:4(8Z,11Z,14Z,17Z)/22:5(7Z,10Z,13Z,16Z,19Z)) (PMID 22576368); TG(20:5(5Z,8Z,11Z,14Z,17Z)/20:4(8Z,11Z,14Z,17Z)/22:6(4Z,7Z,10Z,13Z,16Z,19Z)) (PMID 22576368); TG(20:5(5Z,8Z,11Z,14Z,17Z)/20:4(8Z,11Z,14Z,17Z)/O-18:0) (PMID 22576368); TG(20:5(5Z,8Z,11Z,14Z,17Z)/20:5(5Z,8Z,11Z,14Z,17Z)/20:5(5Z,8Z,11Z,14Z,17Z)) (PMID 22576368); TG(20:5(5Z,8Z,11Z,14Z,17Z)/20:5(5Z,8Z,11Z,14Z,17Z)/22:5(7Z,10Z,13Z,16Z,19Z)) (PMID 22576368); TG(20:5(5Z,8Z,11Z,14Z,17Z)/20:5(5Z,8Z,11Z,14Z,17Z)/22:6(4Z,7Z,10Z,13Z,16Z,19Z)) (PMID 22576368); TG(20:5(5Z,8Z,11Z,14Z,17Z)/20:5(5Z,8Z,11Z,14Z,17Z)/O-18:0) (PMID 22576368); TG(20:5(5Z,8Z,11Z,14Z,17Z)/22:5(7Z,10Z,13Z,16Z,19Z)/20:5(5Z,8Z,11Z,14Z,17Z)) (PMID 22576368); TG(20:5(5Z,8Z,11Z,14Z,17Z)/22:5(7Z,10Z,13Z,16Z,19Z)/22:5(7Z,10Z,13Z,16Z,19Z)) (PMID 22576368); TG(20:5(5Z,8Z,11Z,14Z,17Z)/22:5(7Z,10Z,13Z,16Z,19Z)/22:6(4Z,7Z,10Z,13Z,16Z,19Z)) (PMID 22576368); TG(20:5(5Z,8Z,11Z,14Z,17Z)/22:5(7Z,10Z,13Z,16Z,19Z)/O-18:0) (PMID 22576368); TG(20:5(5Z,8Z,11Z,14Z,17Z)/22:6(4Z,7Z,10Z,13Z,16Z,19Z)/20:5(5Z,8Z,11Z,14Z,17Z)) (PMID 22576368); TG(20:5(5Z,8Z,11Z,14Z,17Z)/22:6(4Z,7Z,10Z,13Z,16Z,19Z)/22:5(7Z,10Z,13Z,16Z,19Z)) (PMID 22576368); TG(20:5(5Z,8Z,11Z,14Z,17Z)/22:6(4Z,7Z,10Z,13Z,16Z,19Z)/22:6(4Z,7Z,10Z,13Z,16Z,19Z)) (PMID 22576368); TG(20:5(5Z,8Z,11Z,14Z,17Z)/22:6(4Z,7Z,10Z,13Z,16Z,19Z)/O-18:0) (PMID 22576368); TG(20:5(5Z,8Z,11Z,14Z,17Z)/O-18:0/20:5(5Z,8Z,11Z,14Z,17Z)) (PMID 22576368); TG(20:5(5Z,8Z,11Z,14Z,17Z)/O-18:0/22:5(7Z,10Z,13Z,16Z,19Z)) (PMID 22576368); TG(20:5(5Z,8Z,11Z,14Z,17Z)/O-18:0/22:6(4Z,7Z,10Z,13Z,16Z,19Z)) (PMID 22576368); TG(22:5(7Z,10Z,13Z,16Z,19Z)/14:0/22:5(7Z,10Z,13Z,16Z,19Z)) (PMID 22576368); TG(22:5(7Z,10Z,13Z,16Z,19Z)/14:0/22:6(4Z,7Z,10Z,13Z,16Z,19Z)) (PMID 22576368); TG(22:5(7Z,10Z,13Z,16Z,19Z)/14:0/O-18:0) (PMID 22576368); TG(22:5(7Z,10Z,13Z,16Z,19Z)/15:0/22:5(7Z,10Z,13Z,16Z,19Z)) (PMID 22576368); TG(22:5(7Z,10Z,13Z,16Z,19Z)/15:0/22:6(4Z,7Z,10Z,13Z,16Z,19Z)) (PMID 22576368); TG(22:5(7Z,10Z,13Z,16Z,19Z)/15:0/O-18:0) (PMID 22576368); TG(22:5(7Z,10Z,13Z,16Z,19Z)/16:0/O-18:0) (PMID 22576368); TG(22:5(7Z,10Z,13Z,16Z,19Z)/18:0/22:5(7Z,10Z,13Z,16Z,19Z)) (PMID 22576368); TG(22:5(7Z,10Z,13Z,16Z,19Z)/18:0/22:6(4Z,7Z,10Z,13Z,16Z,19Z)) (PMID 22576368); TG(22:5(7Z,10Z,13Z,16Z,19Z)/18:0/O-18:0) (PMID 22576368); TG(22:5(7Z,10Z,13Z,16Z,19Z)/20:0/22:5(7Z,10Z,13Z,16Z,19Z)) (PMID 22576368); TG(22:5(7Z,10Z,13Z,16Z,19Z)/20:0/22:6(4Z,7Z,10Z,13Z,16Z,19Z)) (PMID 22576368); TG(22:5(7Z,10Z,13Z,16Z,19Z)/20:0/O-18:0) (PMID 22576368); TG(22:5(7Z,10Z,13Z,16Z,19Z)/22:0/22:5(7Z,10Z,13Z,16Z,19Z)) (PMID 22576368); TG(22:5(7Z,10Z,13Z,16Z,19Z)/22:0/22:6(4Z,7Z,10Z,13Z,16Z,19Z)) (PMID 22576368); TG(22:5(7Z,10Z,13Z,16Z,19Z)/22:0/O-18:0) (PMID 22576368); TG(22:5(7Z,10Z,13Z,16Z,19Z)/24:0/22:5(7Z,10Z,13Z,16Z,19Z)) (PMID 22576368); TG(22:5(7Z,10Z,13Z,16Z,19Z)/24:0/22:6(4Z,7Z,10Z,13Z,16Z,19Z)) (PMID 22576368); TG(22:5(7Z,10Z,13Z,16Z,19Z)/24:0/O-18:0) (PMID 22576368); TG(22:5(7Z,10Z,13Z,16Z,19Z)/14:1(9Z)/22:5(7Z,10Z,13Z,16Z,19Z)) (PMID 22576368); TG(22:5(7Z,10Z,13Z,16Z,19Z)/14:1(9Z)/22:6(4Z,7Z,10Z,13Z,16Z,19Z)) (PMID 22576368); TG(22:5(7Z,10Z,13Z,16Z,19Z)/14:1(9Z)/O-18:0) (PMID 22576368); TG(22:5(7Z,10Z,13Z,16Z,19Z)/16:1(9Z)/22:5(7Z,10Z,13Z,16Z,19Z)) (PMID 22576368); TG(22:5(7Z,10Z,13Z,16Z,19Z)/16:1(9Z)/22:6(4Z,7Z,10Z,13Z,16Z,19Z)) (PMID 22576368); TG(22:5(7Z,10Z,13Z,16Z,19Z)/16:1(9Z)/O-18:0) (PMID 22576368); TG(22:5(7Z,10Z,13Z,16Z,19Z)/18:1(11Z)/22:5(7Z,10Z,13Z,16Z,19Z)) (PMID 22576368); TG(22:5(7Z,10Z,13Z,16Z,19Z)/18:1(11Z)/22:6(4Z,7Z,10Z,13Z,16Z,19Z)) (PMID 22576368); TG(22:5(7Z,10Z,13Z,16Z,19Z)/18:1(11Z)/O-18:0) (PMID 22576368); TG(22:5(7Z,10Z,13Z,16Z,19Z)/18:1(9Z)/O-18:0) (PMID 22576368); TG(22:5(7Z,10Z,13Z,16Z,19Z)/20:1(11Z)/22:5(7Z,10Z,13Z,16Z,19Z)) (PMID 22576368); TG(22:5(7Z,10Z,13Z,16Z,19Z)/20:1(11Z)/22:6(4Z,7Z,10Z,13Z,16Z,19Z)) (PMID 22576368); TG(22:5(7Z,10Z,13Z,16Z,19Z)/20:1(11Z)/O-18:0) (PMID 22576368); TG(22:5(7Z,10Z,13Z,16Z,19Z)/20:3(5Z,8Z,11Z)/22:5(7Z,10Z,13Z,16Z,19Z)) (PMID 22576368); TG(22:5(7Z,10Z,13Z,16Z,19Z)/20:3(5Z,8Z,11Z)/22:6(4Z,7Z,10Z,13Z,16Z,19Z)) (PMID 22576368); TG(22:5(7Z,10Z,13Z,16Z,19Z)/20:3(5Z,8Z,11Z)/O-18:0) (PMID 22576368); TG(22:5(7Z,10Z,13Z,16Z,19Z)/22:1(13Z)/22:5(7Z,10Z,13Z,16Z,19Z)) (PMID 22576368); TG(22:5(7Z,10Z,13Z,16Z,19Z)/22:1(13Z)/22:6(4Z,7Z,10Z,13Z,16Z,19Z)) (PMID 22576368); TG(22:5(7Z,10Z,13Z,16Z,19Z)/22:1(13Z)/O-18:0) (PMID 22576368); TG(22:5(7Z,10Z,13Z,16Z,19Z)/24:1(15Z)/22:5(7Z,10Z,13Z,16Z,19Z)) (PMID 22576368); TG(22:5(7Z,10Z,13Z,16Z,19Z)/24:1(15Z)/22:6(4Z,7Z,10Z,13Z,16Z,19Z)) (PMID 22576368); TG(22:5(7Z,10Z,13Z,16Z,19Z)/24:1(15Z)/O-18:0) (PMID 22576368); TG(22:5(7Z,10Z,13Z,16Z,19Z)/18:2(9Z,12Z)/O-18:0) (PMID 22576368); TG(22:5(7Z,10Z,13Z,16Z,19Z)/18:3(6Z,9Z,12Z)/22:5(7Z,10Z,13Z,16Z,19Z)) (PMID 22576368); TG(22:5(7Z,10Z,13Z,16Z,19Z)/18:3(6Z,9Z,12Z)/22:6(4Z,7Z,10Z,13Z,16Z,19Z)) (PMID 22576368); TG(22:5(7Z,10Z,13Z,16Z,19Z)/18:3(6Z,9Z,12Z)/O-18:0) (PMID 22576368); TG(22:5(7Z,10Z,13Z,16Z,19Z)/20:2n6/22:5(7Z,10Z,13Z,16Z,19Z)) (PMID 22576368); TG(22:5(7Z,10Z,13Z,16Z,19Z)/20:2n6/22:6(4Z,7Z,10Z,13Z,16Z,19Z)) (PMID 22576368); TG(22:5(7Z,10Z,13Z,16Z,19Z)/20:2n6/O-18:0) (PMID 22576368); TG(22:5(7Z,10Z,13Z,16Z,19Z)/20:3n6/22:5(7Z,10Z,13Z,16Z,19Z)) (PMID 22576368); TG(22:5(7Z,10Z,13Z,16Z,19Z)/20:3n6/22:6(4Z,7Z,10Z,13Z,16Z,19Z)) (PMID 22576368); TG(22:5(7Z,10Z,13Z,16Z,19Z)/20:3n6/O-18:0) (PMID 22576368); TG(22:5(7Z,10Z,13Z,16Z,19Z)/20:4(5Z,8Z,11Z,14Z)/O-18:0) (PMID 22576368); TG(22:5(7Z,10Z,13Z,16Z,19Z)/22:2(13Z,16Z)/22:5(7Z,10Z,13Z,16Z,19Z)) (PMID 22576368); TG(22:5(7Z,10Z,13Z,16Z,19Z)/22:2(13Z,16Z)/22:6(4Z,7Z,10Z,13Z,16Z,19Z)) (PMID 22576368); TG(22:5(7Z,10Z,13Z,16Z,19Z)/22:2(13Z,16Z)/O-18:0) (PMID 22576368); TG(22:5(7Z,10Z,13Z,16Z,19Z)/22:4(7Z,10Z,13Z,16Z)/22:5(7Z,10Z,13Z,16Z,19Z)) (PMID 22576368); TG(22:5(7Z,10Z,13Z,16Z,19Z)/22:4(7Z,10Z,13Z,16Z)/22:6(4Z,7Z,10Z,13Z,16Z,19Z)) (PMID 22576368); TG(22:5(7Z,10Z,13Z,16Z,19Z)/22:4(7Z,10Z,13Z,16Z)/O-18:0) (PMID 22576368); TG(22:5(7Z,10Z,13Z,16Z,19Z)/22:5(4Z,7Z,10Z,13Z,16Z)/22:5(7Z,10Z,13Z,16Z,19Z)) (PMID 22576368); TG(22:5(7Z,10Z,13Z,16Z,19Z)/22:5(4Z,7Z,10Z,13Z,16Z)/22:6(4Z,7Z,10Z,13Z,16Z,19Z)) (PMID 22576368); TG(22:5(7Z,10Z,13Z,16Z,19Z)/22:5(4Z,7Z,10Z,13Z,16Z)/O-18:0) (PMID 22576368); TG(22:5(7Z,10Z,13Z,16Z,19Z)/18:3(9Z,12Z,15Z)/O-18:0) (PMID 22576368); TG(22:5(7Z,10Z,13Z,16Z,19Z)/18:4(6Z,9Z,12Z,15Z)/22:5(7Z,10Z,13Z,16Z,19Z)) (PMID 22576368); TG(22:5(7Z,10Z,13Z,16Z,19Z)/18:4(6Z,9Z,12Z,15Z)/22:6(4Z,7Z,10Z,13Z,16Z,19Z)) (PMID 22576368); TG(22:5(7Z,10Z,13Z,16Z,19Z)/18:4(6Z,9Z,12Z,15Z)/O-18:0) (PMID 22576368); TG(22:5(7Z,10Z,13Z,16Z,19Z)/20:4(8Z,11Z,14Z,17Z)/22:5(7Z,10Z,13Z,16Z,19Z)) (PMID 22576368); TG(22:5(7Z,10Z,13Z,16Z,19Z)/20:4(8Z,11Z,14Z,17Z)/22:6(4Z,7Z,10Z,13Z,16Z,19Z)) (PMID 22576368); TG(22:5(7Z,10Z,13Z,16Z,19Z)/20:4(8Z,11Z,14Z,17Z)/O-18:0) (PMID 22576368); TG(22:5(7Z,10Z,13Z,16Z,19Z)/20:5(5Z,8Z,11Z,14Z,17Z)/O-18:0) (PMID 22576368); TG(22:5(7Z,10Z,13Z,16Z,19Z)/22:5(7Z,10Z,13Z,16Z,19Z)/22:5(7Z,10Z,13Z,16Z,19Z)) (PMID 22576368); TG(22:5(7Z,10Z,13Z,16Z,19Z)/22:5(7Z,10Z,13Z,16Z,19Z)/O-18:0) (PMID 22576368); TG(22:5(7Z,10Z,13Z,16Z,19Z)/22:6(4Z,7Z,10Z,13Z,16Z,19Z)/22:5(7Z,10Z,13Z,16Z,19Z)) (PMID 22576368); TG(22:5(7Z,10Z,13Z,16Z,19Z)/22:6(4Z,7Z,10Z,13Z,16Z,19Z)/22:6(4Z,7Z,10Z,13Z,16Z,19Z)) (PMID 22576368); TG(22:5(7Z,10Z,13Z,16Z,19Z)/22:6(4Z,7Z,10Z,13Z,16Z,19Z)/O-18:0) (PMID 22576368); TG(22:5(7Z,10Z,13Z,16Z,19Z)/O-18:0/22:5(7Z,10Z,13Z,16Z,19Z)) (PMID 22576368); TG(22:5(7Z,10Z,13Z,16Z,19Z)/O-18:0/22:6(4Z,7Z,10Z,13Z,16Z,19Z)) (PMID 22576368); TG(22:6(4Z,7Z,10Z,13Z,16Z,19Z)/14:0/22:6(4Z,7Z,10Z,13Z,16Z,19Z)) (PMID 22576368); TG(22:6(4Z,7Z,10Z,13Z,16Z,19Z)/14:0/O-18:0) (PMID 22576368); TG(22:6(4Z,7Z,10Z,13Z,16Z,19Z)/15:0/22:6(4Z,7Z,10Z,13Z,16Z,19Z)) (PMID 22576368); TG(22:6(4Z,7Z,10Z,13Z,16Z,19Z)/15:0/O-18:0) (PMID 22576368); TG(22:6(4Z,7Z,10Z,13Z,16Z,19Z)/16:0/22:6(4Z,7Z,10Z,13Z,16Z,19Z)) (PMID 22576368); TG(22:6(4Z,7Z,10Z,13Z,16Z,19Z)/16:0/O-18:0) (PMID 22576368); TG(22:6(4Z,7Z,10Z,13Z,16Z,19Z)/18:0/O-18:0) (PMID 22576368); TG(22:6(4Z,7Z,10Z,13Z,16Z,19Z)/20:0/22:6(4Z,7Z,10Z,13Z,16Z,19Z)) (PMID 22576368); TG(22:6(4Z,7Z,10Z,13Z,16Z,19Z)/20:0/O-18:0) (PMID 22576368); TG(22:6(4Z,7Z,10Z,13Z,16Z,19Z)/22:0/22:6(4Z,7Z,10Z,13Z,16Z,19Z)) (PMID 22576368); TG(22:6(4Z,7Z,10Z,13Z,16Z,19Z)/22:0/O-18:0) (PMID 22576368); TG(22:6(4Z,7Z,10Z,13Z,16Z,19Z)/24:0/22:6(4Z,7Z,10Z,13Z,16Z,19Z)) (PMID 22576368); TG(22:6(4Z,7Z,10Z,13Z,16Z,19Z)/24:0/O-18:0) (PMID 22576368); TG(22:6(4Z,7Z,10Z,13Z,16Z,19Z)/14:1(9Z)/22:6(4Z,7Z,10Z,13Z,16Z,19Z)) (PMID 22576368); TG(22:6(4Z,7Z,10Z,13Z,16Z,19Z)/14:1(9Z)/O-18:0) (PMID 22576368); TG(22:6(4Z,7Z,10Z,13Z,16Z,19Z)/16:1(9Z)/O-18:0) (PMID 22576368); TG(22:6(4Z,7Z,10Z,13Z,16Z,19Z)/18:1(11Z)/22:6(4Z,7Z,10Z,13Z,16Z,19Z)) (PMID 22576368); TG(22:6(4Z,7Z,10Z,13Z,16Z,19Z)/18:1(11Z)/O-18:0) (PMID 22576368); TG(22:6(4Z,7Z,10Z,13Z,16Z,19Z)/18:1(9Z)/22:6(4Z,7Z,10Z,13Z,16Z,19Z)) (PMID 22576368); TG(22:6(4Z,7Z,10Z,13Z,16Z,19Z)/18:1(9Z)/O-18:0) (PMID 22576368); TG(22:6(4Z,7Z,10Z,13Z,16Z,19Z)/20:1(11Z)/22:6(4Z,7Z,10Z,13Z,16Z,19Z)) (PMID 22576368); TG(22:6(4Z,7Z,10Z,13Z,16Z,19Z)/20:1(11Z)/O-18:0) (PMID 22576368); TG(22:6(4Z,7Z,10Z,13Z,16Z,19Z)/20:3(5Z,8Z,11Z)/22:6(4Z,7Z,10Z,13Z,16Z,19Z)) (PMID 22576368); TG(22:6(4Z,7Z,10Z,13Z,16Z,19Z)/20:3(5Z,8Z,11Z)/O-18:0) (PMID 22576368); TG(22:6(4Z,7Z,10Z,13Z,16Z,19Z)/22:1(13Z)/22:6(4Z,7Z,10Z,13Z,16Z,19Z)) (PMID 22576368); TG(22:6(4Z,7Z,10Z,13Z,16Z,19Z)/22:1(13Z)/O-18:0) (PMID 22576368); TG(22:6(4Z,7Z,10Z,13Z,16Z,19Z)/24:1(15Z)/22:6(4Z,7Z,10Z,13Z,16Z,19Z)) (PMID 22576368); TG(22:6(4Z,7Z,10Z,13Z,16Z,19Z)/24:1(15Z)/O-18:0) (PMID 22576368); TG(22:6(4Z,7Z,10Z,13Z,16Z,19Z)/18:2(9Z,12Z)/O-18:0) (PMID 22576368); TG(22:6(4Z,7Z,10Z,13Z,16Z,19Z)/18:3(6Z,9Z,12Z)/22:6(4Z,7Z,10Z,13Z,16Z,19Z)) (PMID 22576368); TG(22:6(4Z,7Z,10Z,13Z,16Z,19Z)/18:3(6Z,9Z,12Z)/O-18:0) (PMID 22576368); TG(22:6(4Z,7Z,10Z,13Z,16Z,19Z)/20:2n6/22:6(4Z,7Z,10Z,13Z,16Z,19Z)) (PMID 22576368); TG(22:6(4Z,7Z,10Z,13Z,16Z,19Z)/20:2n6/O-18:0) (PMID 22576368); TG(22:6(4Z,7Z,10Z,13Z,16Z,19Z)/20:3n6/22:6(4Z,7Z,10Z,13Z,16Z,19Z)) (PMID 22576368); TG(22:6(4Z,7Z,10Z,13Z,16Z,19Z)/20:3n6/O-18:0) (PMID 22576368); TG(22:6(4Z,7Z,10Z,13Z,16Z,19Z)/20:4(5Z,8Z,11Z,14Z)/O-18:0) (PMID 22576368); TG(22:6(4Z,7Z,10Z,13Z,16Z,19Z)/22:2(13Z,16Z)/22:6(4Z,7Z,10Z,13Z,16Z,19Z)) (PMID 22576368); TG(22:6(4Z,7Z,10Z,13Z,16Z,19Z)/22:2(13Z,16Z)/O-18:0) (PMID 22576368); TG(22:6(4Z,7Z,10Z,13Z,16Z,19Z)/22:4(7Z,10Z,13Z,16Z)/22:6(4Z,7Z,10Z,13Z,16Z,19Z)) (PMID 22576368); TG(22:6(4Z,7Z,10Z,13Z,16Z,19Z)/22:4(7Z,10Z,13Z,16Z)/O-18:0) (PMID 22576368); TG(22:6(4Z,7Z,10Z,13Z,16Z,19Z)/22:5(4Z,7Z,10Z,13Z,16Z)/22:6(4Z,7Z,10Z,13Z,16Z,19Z)) (PMID 22576368); TG(22:6(4Z,7Z,10Z,13Z,16Z,19Z)/22:5(4Z,7Z,10Z,13Z,16Z)/O-18:0) (PMID 22576368); TG(22:6(4Z,7Z,10Z,13Z,16Z,19Z)/18:3(9Z,12Z,15Z)/O-18:0) (PMID 22576368); TG(22:6(4Z,7Z,10Z,13Z,16Z,19Z)/18:4(6Z,9Z,12Z,15Z)/22:6(4Z,7Z,10Z,13Z,16Z,19Z)) (PMID 22576368); TG(22:6(4Z,7Z,10Z,13Z,16Z,19Z)/18:4(6Z,9Z,12Z,15Z)/O-18:0) (PMID 22576368); TG(22:6(4Z,7Z,10Z,13Z,16Z,19Z)/20:4(8Z,11Z,14Z,17Z)/22:6(4Z,7Z,10Z,13Z,16Z,19Z)) (PMID 22576368); TG(22:6(4Z,7Z,10Z,13Z,16Z,19Z)/20:4(8Z,11Z,14Z,17Z)/O-18:0) (PMID 22576368); TG(22:6(4Z,7Z,10Z,13Z,16Z,19Z)/20:5(5Z,8Z,11Z,14Z,17Z)/O-18:0) (PMID 22576368); TG(22:6(4Z,7Z,10Z,13Z,16Z,19Z)/22:5(7Z,10Z,13Z,16Z,19Z)/O-18:0) (PMID 22576368); TG(22:6(4Z,7Z,10Z,13Z,16Z,19Z)/22:6(4Z,7Z,10Z,13Z,16Z,19Z)/O-18:0) (PMID 22576368); TG(22:6(4Z,7Z,10Z,13Z,16Z,19Z)/O-18:0/22:6(4Z,7Z,10Z,13Z,16Z,19Z)) (PMID 22576368)

Gene Ontology
Component: extracellular region
Function: lipid binding; binding
Process: lipoprotein metabolic process; metabolic process; macromolecule metabolic process; cellular macromolecule metabolic process; lipid transport; transport; establishment of localization

References
PMID 14702039, PMID 15489334, PMID 7895732, PMID 12665801, PMID 12966036, PMID 6406984, PMID 6304641, PMID 6413973, PMID 6207999, PMID 6328445, PMID 6198645, PMID 2995392, PMID 3129297, PMID 2673706, PMID 15108119, PMID 6409108, PMID 164450, PMID 204308, PMID 3047170, PMID 1909888, PMID 2506184, PMID 3120314, PMID 1742316, PMID 6294659, PMID 3005308, PMID 6405383, PMID 8261628, PMID 11991719, PMID 12562854, PMID 19824718, PMID 8664326, PMID 9356442, PMID 8240372, PMID 8282791, PMID 6401735, PMID 6412234, PMID 6489332, PMID 6432779, PMID 3142462, PMID 2123470, PMID 2107878, PMID 1502149, PMID 2108924, PMID 2512329, PMID 2111322, PMID 7918609, PMID 9514407